One subsystem of Cyanothece_SEED_model (itsamit/Synechococcus-PCC11901), a genome-scale metabolic model of an organism or community that the file does not name: 17 reactions and 19 genes.
The model file names no subsystems; reactions are grouped by the subsystem or pathway that their identifiers have in BiGG, VMH, KEGG or MetaCyc, so a group may be only a fragment of its pathway.

1. L arogenate NADP plus oxidoreductase, EC 1.3.1.78, 1.3.1.79
   NADP + Pretyrosine -> NADPH + CO2 + L-Tyrosine  (cytosol_0)
   Genes: fig_FEK30_RS07490

2. ATP:shikimate 3-phosphotransferase, EC 2.7.1.71
   ATP + Shikimate -> ADP + H+ + 3-phosphoshikimate  (cytosol_0)
   Genes: fig_FEK30_RS02205

3. Shikimate NADP plus 3 oxidoreductase, EC 1.1.1.25, 1.1.1.282
   NADP + Shikimate <-> NADPH + H+ + 3-Dehydroshikimate  (cytosol_0)
   Genes: fig_FEK30_RS12990

4. 5 O 1 Carboxyvinyl 3 phosphoshikimate phosphate lyase chorismate forming, EC 4.2.3.5
   5-O--1-Carboxyvinyl-3-phosphoshikimate -> Phosphate + Chorismate  (cytosol_0)
   Genes: fig_FEK30_RS14975

5. Chorismate pyruvate-lyase (amino-accepting), EC 4.1.3.27
   L-Glutamine + Chorismate -> Pyruvate + L-Glutamate + H+ + Anthranilate  (cytosol_0)
   Genes: fig_FEK30_RS08870 and fig_FEK30_RS13145

6. N 5 Phospho D ribosylanthranilate pyrophosphate phosphoribosyl transferase, EC 2.4.2.18
   Anthranilate + PRPP -> PPi + H+ + N-5-phosphoribosyl-anthranilate  (cytosol_0)
   Genes: fig_FEK30_RS06835

7. N-(5-Phospho-beta-D-ribosyl)anthranilate ketol-isomerase, EC 5.3.1.24
   N-5-phosphoribosyl-anthranilate <-> 1-(2-carboxyphenylamino)-1-deoxyribulose 5-phosphate  (cytosol_0)
   Genes: fig_FEK30_RS15240

8. 1 2 Carboxyphenylamino 1 deoxy D ribulose 5 phosphate carboxy lyasecyclizing, EC 4.1.1.48
   H+ + 1-(2-carboxyphenylamino)-1-deoxyribulose 5-phosphate -> H2O + CO2 + Indoleglycerol phosphate  (cytosol_0)
   Genes: fig_FEK30_RS10935

9. 1S 2R 1 C indol 3 ylglycerol 3 phosphate D glyceraldehyde 3 phosphate lyase, EC 4.1.2.8, 4.2.1.20
   Indoleglycerol phosphate <-> Glyceraldehyde3-phosphate + indol  (cytosol_0)
   Genes: fig_FEK30_RS05540

10. L serine hydro lyase adding indole L tryptophan forming, EC 4.2.1.122, 4.2.1.20
   L-Serine + indol -> H2O + L-Tryptophan  (cytosol_0)
   Genes: fig_FEK30_RS14555

11. Chorismate pyruvatemutase, EC 5.4.99.5
   Chorismate -> Prephenate  (cytosol_0)
   Genes: fig_FEK30_RS02325

12. prephenate hydro lyase decarboxylating phenylpyruvate forming, EC 4.2.1.51, 4.2.1.91
   H+ + Prephenate -> H2O + CO2 + Phenylpyruvate  (cytosol_0)
   Genes: fig_FEK30_RS01580

13. chorismate pyruvate lyase amino accepting anthranilate forming, EC 4.1.3.27
   NH3 + Chorismate -> H2O + Pyruvate + H+ + Anthranilate  (cytosol_0)
   Genes: fig_FEK30_RS07510

14. Phosphoenolpyruvate D erythrose 4 phosphate C 1 carboxyvinyltransferase phosphate hydrolysing 2 carboxy 2 oxoethyl forming, EC 2.5.1.54, 4.1.2.15
   H2O + Phosphoenolpyruvate + D-Erythrose4-phosphate -> Phosphate + DAHP  (cytosol_0)
   Genes: fig_FEK30_RS13565

15. 2 Dehydro 3 deoxy D arabino heptonate 7 phosphate phosphate lyase cyclyzing, EC 4.2.3.4
   DAHP -> Phosphate + 5-Dehydroquinate  (cytosol_0)
   Genes: fig_FEK30_RS02450 or fig_FEK30_RS05590

16. 3-Dehydroquinate hydro-lyase, EC 4.2.1.10
   5-Dehydroquinate -> H2O + 3-Dehydroshikimate  (cytosol_0)
   Genes: fig_FEK30_RS09830 or fig_FEK30_RS02250

17. L-arogenate:NAD+ oxidoreductase, EC 1.3.1.43, 1.3.1.79
   NAD + Pretyrosine -> NADH + CO2 + L-Tyrosine  (cytosol_0)
   Genes: fig_FEK30_RS07490

Genes: fig_FEK30_RS05540, fig_FEK30_RS07490, fig_FEK30_RS02205, fig_FEK30_RS02450, fig_FEK30_RS05590, fig_FEK30_RS08870, fig_FEK30_RS13145, fig_FEK30_RS02325, fig_FEK30_RS12990, fig_FEK30_RS01580, fig_FEK30_RS14975, fig_FEK30_RS14555, fig_FEK30_RS15240, fig_FEK30_RS07510, fig_FEK30_RS06835, fig_FEK30_RS09830, fig_FEK30_RS02250, fig_FEK30_RS13565, fig_FEK30_RS10935

Subsystem: Phenylalanine, tyrosine and tryptophan biosynthesis